Pathway: Biosynthesis of cofactors - Hydrogenophaga sp. PAMC20947 (part 2 of 2)
KEGG pathway hyc01240
Organism: Hydrogenophaga sp. PAMC20947 (Prokaryotes > Bacteria > Betaproteobacteria > Hydrogenophaga)
Genes are placed on KEGG's reference pathway by orthology. The organism may not use every step.

[Lipoic acid biosynthesis, plants and bacteria, octanoyl-ACP => dihydrolipoyl-E2/H (module M00881, complete in this genome)]
(2) [Lipoyl-carrier protein E2]-N6-octanoyl-L-lysine => Enzyme N6-(dihydrolipoyl)lysine. [Lipoyl-carrier protein E2]-N6-octanoyl-L-lysine + [Fe-S] cluster scaffold protein carrying a [4Fe-4S]2+ cluster + 2 S-Adenosyl-L-methionine + 2 Reduced [2Fe-2S] ferredoxin + 8 H+ <=> Enzyme N6-(dihydrolipoyl)lysine + [Fe-S] cluster scaffold protein + 2 Hydrogen sulfide + 4 Fe2+ + 2 L-Methionine + 2 5'-Deoxyadenosine + 2 Oxidized [2Fe-2S] ferredoxin (R12423, EC 2.8.1.8). Catalysed by lipoyl synthase: lipA (E5678_15310).
(3) From the substrate of step 1: Octanoyl-[acp] => [Glycine cleavage system H]-N6-octanoyl-L-lysine. Octanoyl-[acp] + Glycine cleavage system H <=> [Glycine cleavage system H]-N6-octanoyl-L-lysine + Acyl-carrier protein (R12428, EC 2.3.1.181). Catalysed by lipoyl(octanoyl) transferase: lipB.
(4) [Glycine cleavage system H]-N6-octanoyl-L-lysine => Dihydrolipoylprotein. [Glycine cleavage system H]-N6-octanoyl-L-lysine + [Fe-S] cluster scaffold protein carrying a [4Fe-4S]2+ cluster + 2 S-Adenosyl-L-methionine + 2 Reduced [2Fe-2S] ferredoxin + 8 H+ <=> Dihydrolipoylprotein + [Fe-S] cluster scaffold protein + 2 Hydrogen sulfide + 4 Fe2+ + 2 L-Methionine + 2 5'-Deoxyadenosine + 2 Oxidized [2Fe-2S] ferredoxin (R12424, EC 2.8.1.8). Catalysed by lipoyl synthase: lipA.

[Glutathione biosynthesis, glutamate => glutathione (module M00118, complete in this genome)]
(1) L-Glutamate => gamma-L-Glutamyl-L-cysteine. ATP + L-Glutamate + L-Cysteine <=> ADP + Orthophosphate + gamma-L-Glutamyl-L-cysteine (R00894, EC 6.3.2.2). Catalysed by glutamate---cysteine ligase: E5678_08255, gshA (E5678_19345).
(2) gamma-L-Glutamyl-L-cysteine => Glutathione. ATP + gamma-L-Glutamyl-L-cysteine + Glycine <=> ADP + Orthophosphate + Glutathione (R00497, EC 6.3.2.3). Catalysed by glutathione synthase: gshB (E5678_19360).

[Pimeloyl-ACP biosynthesis, BioC-BioH pathway, malonyl-ACP => pimeloyl-ACP (module M00572, partly present)]
(1) Malonyl-[acyl-carrier protein] => Malonyl-[acp] methyl ester. S-Adenosyl-L-methionine + Malonyl-[acyl-carrier protein] <=> S-Adenosyl-L-homocysteine + Malonyl-[acp] methyl ester (R09543, EC 2.1.1.197). Catalysed by malonyl-CoA O-methyltransferase: E5678_21045.
(2) Malonyl-[acp] methyl ester => 3-Ketoglutaryl-[acp] methyl ester. Malonyl-[acp] methyl ester + Malonyl-[acyl-carrier protein] <=> 3-Ketoglutaryl-[acp] methyl ester + CO2 + Acyl-carrier protein (R10115, EC 2.3.1.179, 2.3.1.41). Catalysed by 3-oxoacyl-[acyl-carrier-protein] synthase I: E5678_02505, E5678_02560; 3-oxoacyl-[acyl-carrier-protein] synthase II: fabF (E5678_00895), E5678_02465.
(3) 3-Ketoglutaryl-[acp] methyl ester => 3-Hydroxyglutaryl-[acp] methyl ester. 3-Ketoglutaryl-[acp] methyl ester + NADPH + H+ <=> 3-Hydroxyglutaryl-[acp] methyl ester + NADP+ (R10116, EC 1.1.1.100). Catalysed by 3-oxoacyl-[acyl-carrier protein] reductase: fabG (E5678_00885), fabG (E5678_02520), fabG (E5678_04095), E5678_14560, E5678_17345, E5678_17425, E5678_21630.
(4) 3-Hydroxyglutaryl-[acp] methyl ester => Enoylglutaryl-[acp] methyl ester. 3-Hydroxyglutaryl-[acp] methyl ester <=> Enoylglutaryl-[acp] methyl ester + H2O (R10117, EC 4.2.1.59). Catalysed by 3-hydroxyacyl-[acyl-carrier-protein] dehydratase: fabZ (E5678_03740).
(5) Enoylglutaryl-[acp] methyl ester => Glutaryl-[acp] methyl ester. Enoylglutaryl-[acp] methyl ester + NADPH + H+ <=> Glutaryl-[acp] methyl ester + NADP+ (R10118, EC 1.3.1.10). Catalysed by enoyl-[acyl-carrier protein] reductase I: fabI (E5678_18820).
(6) Glutaryl-[acp] methyl ester => 3-Ketopimeloyl-[acp] methyl ester. Glutaryl-[acp] methyl ester + Malonyl-[acyl-carrier protein] <=> 3-Ketopimeloyl-[acp] methyl ester + CO2 + Acyl-carrier protein (R10119, EC 2.3.1.179, 2.3.1.41). Catalysed by 3-oxoacyl-[acyl-carrier-protein] synthase I: E5678_02505, E5678_02560; 3-oxoacyl-[acyl-carrier-protein] synthase II: fabF, E5678_02465.
(7) 3-Ketopimeloyl-[acp] methyl ester => 3-Hydroxypimeloyl-[acp] methyl ester. 3-Ketopimeloyl-[acp] methyl ester + NADPH + H+ <=> 3-Hydroxypimeloyl-[acp] methyl ester + NADP+ (R10120, EC 1.1.1.100). Catalysed by 3-oxoacyl-[acyl-carrier protein] reductase: fabG, E5678_14560, E5678_17345, E5678_17425, E5678_21630.
(8) 3-Hydroxypimeloyl-[acp] methyl ester => Enoylpimeloyl-[acp] methyl ester. 3-Hydroxypimeloyl-[acp] methyl ester <=> Enoylpimeloyl-[acp] methyl ester + H2O (R10121, EC 4.2.1.59). Catalysed by 3-hydroxyacyl-[acyl-carrier-protein] dehydratase: fabZ.
(9) Enoylpimeloyl-[acp] methyl ester => Pimeloyl-[acyl-carrier protein] methyl ester. Enoylpimeloyl-[acp] methyl ester + NADPH + H+ <=> Pimeloyl-[acyl-carrier protein] methyl ester + NADP+ (R10122, EC 1.3.1.10). Catalysed by enoyl-[acyl-carrier protein] reductase I: fabI.
(10) Pimeloyl-[acyl-carrier protein] methyl ester => Pimeloyl-[acyl-carrier protein]. Reaction R09725. No gene is listed for this step.

[De novo pyrimidine biosynthesis, glutamine (+ PRPP) => UMP (module M00051, partly present)]
(1) L-Glutamine => Carbamoyl phosphate. 2 ATP + L-Glutamine + HCO3- + H2O <=> 2 ADP + Orthophosphate + L-Glutamate + Carbamoyl phosphate (R00575, EC 6.3.5.5). Catalysed by carbamoyl-phosphate synthase large subunit: carB (E5678_03780); carbamoyl-phosphate synthase small subunit: carA (E5678_03765).
(2) Carbamoyl phosphate => N-Carbamoyl-L-aspartate. Carbamoyl phosphate + L-Aspartate <=> Orthophosphate + N-Carbamoyl-L-aspartate (R01397, EC 2.1.3.2). Catalysed by aspartate carbamoyltransferase catalytic subunit: E5678_20875.
(3) N-Carbamoyl-L-aspartate => (S)-Dihydroorotate. (S)-Dihydroorotate + H2O <=> N-Carbamoyl-L-aspartate (R01993, EC 3.5.2.3). Catalysed by dihydroorotase: pyrC (E5678_20310), E5678_20880.
(4) (S)-Dihydroorotate => Orotate. (S)-Dihydroorotate + Quinone <=> Orotate + Hydroquinone (R01868, EC 1.3.5.2). Catalysed by dihydroorotate dehydrogenase: E5678_06355.
(5) Orotate + 5-Phospho-alpha-D-ribose 1-diphosphate => Orotidine 5'-phosphate. Orotidine 5'-phosphate + Diphosphate <=> Orotate + 5-Phospho-alpha-D-ribose 1-diphosphate (R01870, EC 2.4.2.10). Catalysed by orotate phosphoribosyltransferase: pyrE (E5678_16285).
(6) Orotidine 5'-phosphate => UMP. Orotidine 5'-phosphate <=> UMP + CO2 (R00965, EC 4.1.1.23). Catalysed by orotidine-5'-phosphate decarboxylase: pyrF (E5678_19050).

[NAD biosynthesis, tryptophan => quinolinate => NAD (module M00912, partly present)]
(1) L-Tryptophan => L-Formylkynurenine. L-Tryptophan + Oxygen <=> L-Formylkynurenine (R00678, EC 1.13.11.11). Catalysed by tryptophan 2,3-dioxygenase: kynA (E5678_01135).
(2) L-Formylkynurenine => L-Kynurenine. L-Formylkynurenine + H2O <=> Formate + L-Kynurenine (R01959, EC 3.5.1.9). Catalysed by arylformamidase: E5678_07835.
(3) L-Kynurenine => 3-Hydroxy-L-kynurenine. Reaction R01960. No gene is listed for this step.
(4) 3-Hydroxy-L-kynurenine => 3-Hydroxyanthranilate. 3-Hydroxy-L-kynurenine + H2O <=> 3-Hydroxyanthranilate + L-Alanine (R02668, EC 3.7.1.3). Catalysed by kynureninase: kynU (E5678_01140).
(5) 3-Hydroxyanthranilate => 2-Amino-3-carboxymuconate semialdehyde. Reaction R02665. No gene is listed for this step.
(6) 2-Amino-3-carboxymuconate semialdehyde => Quinolinate. Quinolinate + H2O <=> 2-Amino-3-carboxymuconate semialdehyde (R04293). Non-enzymatic.
(7) Quinolinate => Nicotinate D-ribonucleotide. Reaction R03348 (nadC), as in step 3 of module M00115.
(8) Nicotinate D-ribonucleotide => Deamino-NAD+. Reaction R03005 (nadD), as in step 4 of module M00115.
(9) Deamino-NAD+ => NAD+. Reaction R00257 (E5678_00490, E5678_04535), as in step 5 of module M00115.

[Thiamine biosynthesis, prokaryotes, AIR (+ DXP/glycine) => TMP/TPP (module M00895, partly present)]
(1) Sulfur-carrier protein => Adenylyl-[sulfur-carrier protein]. Reaction R07459. No gene is listed for this step.
(2) Adenylyl-[sulfur-carrier protein] => Thiocarboxy-[sulfur-carrier protein]. Reaction R07461. No gene is listed for this step.
(3) New starting compound: Glycine => Iminoglycine. Glycine + Oxygen <=> Iminoglycine + Hydrogen peroxide (R07463, EC 1.4.3.19). Catalysed by glycine oxidase: E5678_00335.
(4) 1-Deoxy-D-xylulose 5-phosphate + Iminoglycine + Thiocarboxy-[sulfur-carrier protein] => 2-[(2R,5Z)-2-Carboxy-4-methylthiazol-5(2H)-ylidene]ethyl phosphate. 1-Deoxy-D-xylulose 5-phosphate + Iminoglycine + Thiocarboxy-[sulfur-carrier protein] <=> 2-[(2R,5Z)-2-Carboxy-4-methylthiazol-5(2H)-ylidene]ethyl phosphate + Sulfur-carrier protein + 2 H2O (R10247, EC 2.8.1.10). Catalysed by thiazole synthase: E5678_00320.
(5) 2-[(2R,5Z)-2-Carboxy-4-methylthiazol-5(2H)-ylidene]ethyl phosphate => 2-(2-Carboxy-4-methylthiazol-5-yl)ethyl phosphate. Reaction R09977. No gene is listed for this step.
(6) New starting compound: Aminoimidazole ribotide => 4-Amino-2-methyl-5-(phosphooxymethyl)pyrimidine. Aminoimidazole ribotide + S-Adenosyl-L-methionine <=> 4-Amino-2-methyl-5-(phosphooxymethyl)pyrimidine + 5'-Deoxyadenosine + L-Methionine + Formate + CO (R03472, EC 4.1.99.17). Catalysed by phosphomethylpyrimidine synthase: thiC (E5678_00340).
(7) 4-Amino-2-methyl-5-(phosphooxymethyl)pyrimidine => 4-Amino-5-hydroxymethyl-2-methylpyrimidine diphosphate. ATP + 4-Amino-2-methyl-5-(phosphooxymethyl)pyrimidine <=> ADP + 4-Amino-5-hydroxymethyl-2-methylpyrimidine diphosphate (R04509, EC 2.7.4.7). Catalysed by hydroxymethylpyrimidine/phosphomethylpyrimidine kinase: E5678_20820; hydroxymethylpyrimidine kinase / phosphomethylpyrimidine kinase / thiamine-phosphate diphosphorylase: thiD (E5678_00315).
(8) 4-Amino-5-hydroxymethyl-2-methylpyrimidine diphosphate + 2-(2-Carboxy-4-methylthiazol-5-yl)ethyl phosphate => Thiamin monophosphate. 4-Amino-5-hydroxymethyl-2-methylpyrimidine diphosphate + 2-(2-Carboxy-4-methylthiazol-5-yl)ethyl phosphate <=> Thiamin monophosphate + Diphosphate + CO2 (R10712, EC 2.5.1.3). Catalysed by hydroxymethylpyrimidine kinase / phosphomethylpyrimidine kinase / thiamine-phosphate diphosphorylase: thiD.
(9) Thiamin monophosphate => Thiamin diphosphate. ATP + Thiamin monophosphate <=> ADP + Thiamin diphosphate (R00617, EC 2.7.4.16). Catalysed by thiamine-monophosphate kinase: thiL (E5678_15710).

[C1-unit interconversion, prokaryotes (module M00140, partly present)]
(1) Tetrahydrofolate => 5,10-Methylenetetrahydrofolate. 5,10-Methylenetetrahydrofolate + Glycine + H2O <=> Tetrahydrofolate + L-Serine (R00945, EC 2.1.2.1). Catalysed by glycine hydroxymethyltransferase: E5678_02740, E5678_08630.
(2) 5,10-Methylenetetrahydrofolate <=> 5,10-Methenyltetrahydrofolate. 5,10-Methylenetetrahydrofolate + NADP+ <=> 5,10-Methenyltetrahydrofolate + NADPH (R01220, EC 1.5.1.5). Catalysed by methylenetetrahydrofolate dehydrogenase (NADP+) / methenyltetrahydrofolate cyclohydrolase: folD (E5678_03795).
(3) 5,10-Methenyltetrahydrofolate <=> 10-Formyltetrahydrofolate. 5,10-Methenyltetrahydrofolate + H2O <=> 10-Formyltetrahydrofolate + H+ (R01655, EC 3.5.4.9). Catalysed by methylenetetrahydrofolate dehydrogenase (NADP+) / methenyltetrahydrofolate cyclohydrolase: folD.
(4) 10-Formyltetrahydrofolate => Tetrahydrofolate. Reaction R00943. No gene is listed for this step.

[Biotin biosynthesis, pimeloyl-ACP/CoA => biotin (module M00123, partly present)]
(1) Pimeloyl-[acyl-carrier protein] => 8-Amino-7-oxononanoate. Pimeloyl-[acyl-carrier protein] + L-Alanine <=> 8-Amino-7-oxononanoate + Acyl-carrier protein + CO2 (R10124, EC 2.3.1.47). Catalysed by 8-amino-7-oxononanoate synthase: E5678_13190.
(2) New starting compound: Pimeloyl-CoA => 8-Amino-7-oxononanoate. Pimeloyl-CoA + L-Alanine <=> 8-Amino-7-oxononanoate + CoA + CO2 (R03210, EC 2.3.1.47). Catalysed by 8-amino-7-oxononanoate synthase: E5678_13190.
(3) 8-Amino-7-oxononanoate => 7,8-Diaminononanoate. Reaction R03231. No gene is listed for this step.
(4) 7,8-Diaminononanoate => Dethiobiotin. Reaction R03182. No gene is listed for this step.
(5) Dethiobiotin => Biotin. Dethiobiotin + Sulfur donor + 2 S-Adenosyl-L-methionine + 2 e- + 2 H+ <=> Biotin + 2 L-Methionine + 2 5'-Deoxyadenosine (R01078, EC 2.8.1.6). Catalysed by biotin synthase: bioB (E5678_06645).

[Further reactions]
* Uroporphyrinogen III => Precorrin 2. 2 S-Adenosyl-L-methionine + Uroporphyrinogen III <=> 2 S-Adenosyl-L-homocysteine + Precorrin 2 (R03194, EC 2.1.1.107). Catalysed by uroporphyrin-III C-methyltransferase: cobA (E5678_09525); uroporphyrin-III C-methyltransferase: E5678_00805.
* Cobyrinate => Cob(II)yrinate a,c diamide. Cobyrinate + 2 L-Glutamine + 2 ATP + 2 H2O <=> Cob(II)yrinate a,c diamide + 2 L-Glutamate + 2 ADP + 2 Orthophosphate (R05815, EC 6.3.5.11). Catalysed by cobyrinic acid a,c-diamide synthase: E5678_06935.
* 1,4-Dihydroxy-2-naphthoyl-CoA => 1,4-Dihydroxy-2-naphthoate. 1,4-Dihydroxy-2-naphthoyl-CoA + H2O <=> 1,4-Dihydroxy-2-naphthoate + CoA (R07262, EC 3.1.2.28). Catalysed by 1,4-dihydroxy-2-naphthoyl-CoA hydrolase: E5678_16880.
* Hydrogenobyrinate => Hydrogenobyrinate a,c diamide. Hydrogenobyrinate + 2 L-Glutamine + 2 ATP + 2 H2O <=> Hydrogenobyrinate a,c diamide + 2 Orthophosphate + 2 L-Glutamate + 2 ADP (R05224, EC 6.3.5.9). Catalysed by cobyrinic acid a,c-diamide synthase: E5678_06935.
* 1,4-Dihydroxy-2-naphthoate + all-trans-Polyprenyl diphosphate => Demethylmenaquinol. all-trans-Polyprenyl diphosphate + 1,4-Dihydroxy-2-naphthoate <=> Demethylmenaquinol + Diphosphate + CO2 (R10757, EC 2.5.1.74). Catalysed by 1,4-dihydroxy-2-naphthoate polyprenyltransferase: E5678_17200.
* Demethylmenaquinol => Menaquinol. Demethylmenaquinol + S-Adenosyl-L-methionine <=> Menaquinol + S-Adenosyl-L-homocysteine (R09736, EC 2.1.1.163). Catalysed by demethylmenaquinone methyltransferase / 2-methoxy-6-polyprenyl-1,4-benzoquinol methylase: ubiE.
* 5-Methoxy-2-methyl-3-(all-trans-polyprenyl)benzene-1,4-diol => 3-Demethylubiquinol. 5-Methoxy-2-methyl-3-(all-trans-polyprenyl)benzene-1,4-diol + Reduced acceptor + Oxygen <=> 3-Demethylubiquinol + Acceptor + H2O (R12067, EC 1.14.99.60). Catalysed by 3-demethoxyubiquinol 3-hydroxylase: coq7 (E5678_12480).
* Coproporphyrin III => Fe-coproporphyrin III. Fe-coproporphyrin III + 2 H+ <=> Coproporphyrin III + Fe2+ (R11329, EC 4.99.1.9). Catalysed by protoporphyrin/coproporphyrin ferrochelatase: E5678_02900.
* D-Glucose 1-phosphate => UDP-glucose. UTP + D-Glucose 1-phosphate <=> Diphosphate + UDP-glucose (R00289, EC 2.7.7.9). Catalysed by UTP--glucose-1-phosphate uridylyltransferase: galU (E5678_00845).
* UDP-glucose => UDP-glucuronate. UDP-glucose + H2O + 2 NAD+ <=> UDP-glucuronate + 2 NADH + 2 H+ (R00286, EC 1.1.1.22). Catalysed by UDPglucose 6-dehydrogenase: E5678_01475.
* 2-Oxo-3-hydroxy-4-phosphobutanoate <=> O-Phospho-4-hydroxy-L-threonine. O-Phospho-4-hydroxy-L-threonine + 2-Oxoglutarate <=> 2-Oxo-3-hydroxy-4-phosphobutanoate + L-Glutamate (R05085, EC 2.6.1.52). Catalysed by phosphoserine aminotransferase: serC (E5678_01800).
* 3-Amino-2-oxopropyl phosphate => Pyridoxine phosphate. 3-Amino-2-oxopropyl phosphate + 1-Deoxy-D-xylulose 5-phosphate <=> Pyridoxine phosphate + Orthophosphate + 2 H2O (R05838, EC 2.6.99.2). Catalysed by pyridoxine 5-phosphate synthase: E5678_00955.
* Pyridoxine phosphate => Pyridoxal phosphate. Pyridoxine phosphate + Oxygen <=> Hydrogen peroxide + Pyridoxal phosphate (R00278, EC 1.4.3.5). Catalysed by pyridoxamine 5'-phosphate oxidase: pdxH (E5678_01285), E5678_20100.
* 3-Aminopropanal => beta-Alanine. 3-Aminopropanal + NAD+ + H2O <=> beta-Alanine + NADH + H+ (R00904, EC 1.2.1.3). Catalysed by aldehyde dehydrogenase (NAD+): E5678_13145, E5678_13975, E5678_17340.
* Siroheme => 12,18-Didecarboxysiroheme. Siroheme <=> 12,18-Didecarboxysiroheme + 2 CO2 (R12000, EC 4.1.1.111). Catalysed by siroheme decarboxylase: E5678_09445, E5678_09450, E5678_09455.
* Phylloquinone => Phylloquinol. Phylloquinone + NADH + H+ <=> Phylloquinol + NAD+ (R03816, EC 1.6.5.2). Catalysed by NAD(P)H dehydrogenase (quinone): E5678_02445.
* Heme => Heme O. Heme + H2O + trans,trans-Farnesyl diphosphate <=> Heme O + Diphosphate (R07411, EC 2.5.1.141). Catalysed by heme o synthase: E5678_21100.
* GTP => 7,8-Dihydroneopterin 3'-triphosphate. GTP + H2O <=> 7,8-Dihydroneopterin 3'-triphosphate + Formate (R00424, EC 3.5.4.16). Catalysed by GTP cyclohydrolase IA: E5678_11845.
* 7,8-Dihydroneopterin 3'-triphosphate => 6-Pyruvoyltetrahydropterin. 7,8-Dihydroneopterin 3'-triphosphate <=> 6-Pyruvoyltetrahydropterin + Triphosphate (R04286, EC 4.2.3.12). Catalysed by 6-pyruvoyltetrahydropterin/6-carboxytetrahydropterin synthase: E5678_09925.
* 4-Methyl-5-(2-phosphooxyethyl)thiazole + 4-Amino-5-hydroxymethyl-2-methylpyrimidine diphosphate => Thiamin monophosphate. 4-Amino-5-hydroxymethyl-2-methylpyrimidine diphosphate + 4-Methyl-5-(2-phosphooxyethyl)thiazole <=> Diphosphate + Thiamin monophosphate (R03223, EC 2.5.1.3). Catalysed by hydroxymethylpyrimidine kinase / phosphomethylpyrimidine kinase / thiamine-phosphate diphosphorylase: thiD.
* Menaquinone => Menaquinol. Menaquinone + H+ + NADH <=> Menaquinol + NAD+ (R02964, EC 1.6.5.2). Catalysed by NAD(P)H dehydrogenase (quinone): E5678_02445.
* NAD+ => NADP+. ATP + NAD+ <=> ADP + NADP+ (R00104, EC 2.7.1.23). Catalysed by NAD+ kinase: E5678_11215.
* Dihydrofolate <=> Folate. Dihydrofolate + NAD+ <=> Folate + NADH + H+ (R02235, EC 1.5.1.3). Catalysed by dihydrofolate reductase: E5678_01985.
* Folate => Tetrahydrofolate. Tetrahydrofolate + 2 NAD+ <=> Folate + 2 NADH + 2 H+ (R00937, EC 1.5.1.3). Catalysed by dihydrofolate reductase: E5678_01985.
* Tetrahydrofolate <=> THF-L-glutamate. ATP + Tetrahydrofolate + L-Glutamate <=> ADP + Orthophosphate + THF-L-glutamate (R00942, EC 6.3.2.17). Catalysed by dihydrofolate synthase / folylpolyglutamate synthase: folC.
* Folate => Tetrahydrofolate. Tetrahydrofolate + 2 NADP+ <=> Folate + 2 NADPH + 2 H+ (R00940, EC 1.5.1.3). Catalysed by dihydrofolate reductase: E5678_01985.
* Dihydrofolate <=> Folate. Dihydrofolate + NADP+ <=> Folate + NADPH + H+ (R02236, EC 1.5.1.3). Catalysed by dihydrofolate reductase: E5678_01985.
* UDP-glucuronate <=> UDP-D-galacturonate (R01385, EC 5.1.3.6). Catalysed by UDP-glucuronate 4-epimerase: E5678_18320.
* 4-Amino-5-hydroxymethyl-2-methylpyrimidine => 4-Amino-2-methyl-5-(phosphooxymethyl)pyrimidine. ATP + 4-Amino-5-hydroxymethyl-2-methylpyrimidine <=> ADP + 4-Amino-2-methyl-5-(phosphooxymethyl)pyrimidine (R03471, EC 2.7.1.49). Catalysed by hydroxymethylpyrimidine/phosphomethylpyrimidine kinase: E5678_20820; hydroxymethylpyrimidine kinase / phosphomethylpyrimidine kinase / thiamine-phosphate diphosphorylase: thiD.
* Enzyme N6-(dihydrolipoyl)lysine <=> Enzyme N6-(lipoyl)lysine. Enzyme N6-(dihydrolipoyl)lysine + NAD+ <=> Enzyme N6-(lipoyl)lysine + NADH + H+ (R07618, EC 1.8.1.4). Catalysed by dihydrolipoyl dehydrogenase: lpdA (E5678_03820), lpdA (E5678_03900).
* L-Methionine => S-Adenosyl-L-methionine. Orthophosphate + Diphosphate + S-Adenosyl-L-methionine <=> ATP + L-Methionine + H2O (R00177, EC 2.5.1.6). Catalysed by S-adenosylmethionine synthetase: E5678_12395.
* Nicotinate => Nicotinate D-ribonucleotide. Nicotinate D-ribonucleotide + Diphosphate + ADP + Orthophosphate <=> Nicotinate + 5-Phospho-alpha-D-ribose 1-diphosphate + ATP + H2O + H+ (R01724, EC 6.3.4.21). Catalysed by nicotinate phosphoribosyltransferase: pncB (E5678_00485).
* Cob(I)alamin => Cobamide coenzyme. ATP + Cob(I)alamin <=> Triphosphate + Cobamide coenzyme (R01492, EC 2.5.1.17). Catalysed by cob(I)alamin adenosyltransferase: E5678_16910, E5678_16920; cob(I)alamin adenosyltransferase: cobO.
* 3-(4-Hydroxyphenyl)pyruvate => Homogentisate. 3-(4-Hydroxyphenyl)pyruvate + Oxygen <=> Homogentisate + CO2 (R02521, EC 1.13.11.27). Catalysed by 4-hydroxyphenylpyruvate dioxygenase: hppD (E5678_14250).
* L-Cysteine => [Enzyme]-S-sulfanylcysteine. [Enzyme]-cysteine + L-Cysteine <=> [Enzyme]-S-sulfanylcysteine + L-Alanine (R07460, EC 2.8.1.7). Catalysed by cysteine desulfurase: E5678_06580.
* 7,8-Dihydrobiopterin => Tetrahydrobiopterin. Tetrahydrobiopterin + NADP+ <=> 7,8-Dihydrobiopterin + NADPH + H+ (R11765, EC 1.5.1.3). Catalysed by dihydrofolate reductase: E5678_01985.
* THF-polyglutamate <=> THF-polyglutamate. ATP + THF-polyglutamate(n) + L-Glutamate <=> ADP + Orthophosphate + THF-polyglutamate(n+1) (R04241, EC 6.3.2.17). Catalysed by dihydrofolate synthase / folylpolyglutamate synthase: folC.

[Other genes on the map]
* E5678_18480: sterol-binding protein [K24843]

[Modules complete in this genome]
* Riboflavin biosynthesis, plants and bacteria, GTP => riboflavin/FMN/FAD (M00125)
* Tetrahydrofolate biosynthesis, GTP => THF (M00126)
* Adenine ribonucleotide biosynthesis, IMP => ADP,ATP (M00049)
* Pyrimidine ribonucleotide biosynthesis, UMP => UDP/UTP,CDP/CTP (M00052)
* NAD biosynthesis, aspartate => quinolinate => NAD (M00115)
* Glutathione biosynthesis, glutamate => glutathione (M00118)
* Pantothenate biosynthesis, valine/L-aspartate => pantothenate (M00119)
* Coenzyme A biosynthesis, pantothenate => CoA (M00120)
* Heme biosynthesis, plants and bacteria, glutamate => heme (M00121)
* Cobalamin biosynthesis, cobyrinate a,c-diamide => cobalamin (M00122)
* Lipoic acid biosynthesis, plants and bacteria, octanoyl-ACP => dihydrolipoyl-E2/H (M00881)
* Molybdenum cofactor biosynthesis, GTP => molybdenum cofactor (M00880)
* Ubiquinone biosynthesis, O2-independent, prokaryotes, chorismate (+ polyprenyl-PP) => ubiquinol (M00989)
